Lactobacillus amylophilus DSM 20533 = JCM 1125 (Tjmoutinho/Lactobacillus): Exchange and demand reactions
Organism: Amylolactobacillus amylophilus DSM 20533 = JCM 1125
87 reactions.

Boundary reactions, extracellular, both ways: L-methionine R-oxide; Pb; L-alanylglycine; ala-L-Thr-L; PPi; H+; ala-L-glu-L; Salicin; Cd2+; GLUM; D-Fructose; H2O; Cu2+; D-Mannitol; Cys-Gly; Maltose; Glycerol; Gly-Met; Phosphate; L-Methionine; Zn2+; ala-L-asp-L; Sucrose; Dulcose; Gly-Phe; D-Methionine; N-Acetyl-D-glucosamine; Butyro-betaine; Gly-Cys; Ursin; XAN; Gly-Gln; Sorbitol; Mg; D-Mannose; BET; Gly-Tyr; fe3; Na+; Mn2+; Co2+; ARSENOBETAINE; L-Methionine S-oxide; Hg2+; Ala-Leu; gly-asp-L; D-Glucose; TRHL; HYXN; crotonobetaine; gly-pro-L; Gly-Leu; O2; gly-glu-L; Ala-Gln; Uracil; met-L-ala-L; gly-asn-L; Ala-His; CELB; CO2; Sulfate; L-Tryptophan; Heme; Folate; Dephospho-CoA; Ca2+; Putrescine; L-Lysine; Menaquinone 7; Guanosine; NADP; Spermidine; GTP; ocdca; Cl-; NH3; K+; L-Isoleucine; L-Arginine; Adenosine; Thiamin; Riboflavin; CoA; L-Valine; meso-2,6-Diaminopimelate.

Boundary reactions, cytosol, both ways: Biomass.